One subsystem of AGORA2 Escherichia coli B7A, a genome-scale metabolic model of Escherichia coli B7A, version 2.01: 21 reactions and 11 genes.

1. adenosylcobinamide amidohydrolase, EC 3.5.1.90
   adenosyl-cobyric acid + 1-Aminopropan-2-ol <-> Adenosyl cobinamide + H2O  (cytosol)
   Genes: WP_001307158.1
   MetaNetX MNXR81558

2. Adenosyl cobinamide kinase, EC 2.7.1.156
   Adenosyl cobinamide + ATP -> Adenosyl cobinamide phosphate + ADP + H+  (cytosol)
   Genes: L960_RS06505 or (WP_000951795.1 or L960_RS11500)
   MetaNetX MNXR81559

3. Adenosyl cobinamide phosphate guanyltransferase, EC 2.7.1.156
   Adenosyl cobinamide phosphate + GTP + H+ -> Adenosine-GDP-cobinamide + Diphosphate  (cytosol)
   Genes: L960_RS06505
   MetaNetX MNXR356

4. Adenosylcobalamin 5-phosphate synthase, EC 3.1.3.73
   Adenosine-GDP-cobinamide + N1-(alpha-D-ribosyl)-5,6-dimethylbenzimidazole -> Adenosylcobalamin + GMP + H+  (cytosol)
   Genes: L960_RS06500
   MetaNetX MNXR81563

5. cob(I)alamin adenosyltransferase, EC 2.5.1.17
   ATP + Cob(I)alamin + H+ <-> Adenosylcobalamin + triphosphate(5-)  (cytosol)
   MetaNetX MNXR81874

6. Cobinamide adenyltransferase, EC 2.5.1.17
   ATP + Cobinamide + H+ <-> Adenosyl cobinamide + triphosphate(5-)  (cytosol)
   Genes: L960_RS02650
   MetaNetX MNXR81868

7. Adenosyl cobinamide kinase (GTP), EC 2.7.1.156
   Adenosyl cobinamide + GTP -> Adenosyl cobinamide phosphate + GDP + H+  (cytosol)
   Genes: L960_RS06505 or (WP_000951795.1 or L960_RS11500)
   MetaNetX MNXR85460

8. precorrin-4 C11-methyltransferase, EC 2.1.1.133
   S-Adenosyl-L-methionine + cobalt-precorrin 4 -> S-Adenosyl-L-homocysteine + cobalt-precorrin 5 + H+  (cytosol)
   MetaNetX MNXR68568

9. S adenosyl L methionine precorrin 1 C methyltransferase
   S-Adenosyl-L-methionine + Precorrin 1 <-> S-Adenosyl-L-homocysteine + dihydrosirohydrochlorin  (cytosol)
   Genes: L960_RS17615
   MetaNetX MNXR6043

10. S adenosyl L methionine uroporphyrinogen III C methyltransferase
   S-Adenosyl-L-methionine + Uroporphyrinogen III <-> S-Adenosyl-L-homocysteine + H+ + Precorrin 1  (cytosol)
   Genes: L960_RS17615
   MetaNetX MNXR5475

11. sirohydrochlorin dehydrogenase (NAD), EC 1.3.1.76, 2.1.1.107
   dihydrosirohydrochlorin + NAD+ -> H+ + NADH + sirohydrochlorin  (cytosol)
   MetaNetX MNXR69898

12. sirohydrochlorin ferrochelatase, EC 2.1.1.107, 1.3.1.76, 4.99.1.4
   Fe2+ + sirohydrochlorin -> 3 H+ + Siroheme  (cytosol)
   Genes: L960_RS17615
   MetaNetX MNXR69900

13. precorrin-5 C1-methyltransferase, EC 2.1.1.-
   S-Adenosyl-L-methionine + cobalt-precorrin 5 + H2O -> Acetaldehyde + S-Adenosyl-L-homocysteine + cobalt-precorrin 6 + H+  (cytosol)
   MetaNetX MNXR68569

14. precorrin-8X methylmutase, EC 5.4.1.2
   cobalt-precorrin 8 <-> Cobyrinate  (cytosol)
   Genes: WP_001297249.1 or L960_RS08275
   MetaNetX MNXR82041

15. Oxygen Independent coproporphyrinogen-III oxidase, EC 1.3.99.22
   2 S-Adenosyl-L-methionine + Coproporphyrinogen III -> 2 CO2 + 2 5-Deoxyadenosine + 2 L-methionine + Protoporphyrinogen IX  (cytosol)
   MetaNetX MNXR1273

16. protoporphyrinogen oxidase (anaerobic), EC 1.3.3.4
   3 Fumarate + Protoporphyrinogen IX -> Protoporphyrin + 3 Succinate  (cytosol)
   Genes: L960_RS14910
   MetaNetX MNXR69778

17. cob(II)yrinic acid a,c-diamide reductase, EC 1.16.8.1
   2 Cob(II)yrinate a,c diamide + NADH -> 2 Cob(I)yrinate a,c diamide + H+ + NAD+  (cytosol)
   MetaNetX MNXR71302

18. cob(I)yrinic acid a,c-diamide adenosyltransferase, EC 2.5.1.17
   ATP + Cob(I)yrinate a,c diamide + H+ -> Adenosyl cobyrinate diamide + triphosphate(5-)  (cytosol)
   Genes: L960_RS02650
   MetaNetX MNXR82082

19. L threonine kinase, EC 2.7.1.177
   ATP + L-threonine -> ADP + H+ + L-Threonine O-3-phosphate  (cytosol)
   MetaNetX MNXR27465

20. precorrin-8X methylmutase, EC 5.4.1.2
   H+ + Precorrin 8 -> Hydrogenobyrinate  (cytosol)
   Genes: WP_001297249.1 or L960_RS08275
   MetaNetX MNXR83577

21. alpha-ribazole 5-phosphate phosphatase, EC 3.1.3.-
   N1-(5-Phospho-alpha-D-ribosyl)-5,6-dimethylbenzimidazole + H2O -> phosphate + N1-(alpha-D-ribosyl)-5,6-dimethylbenzimidazole  (cytosol)
   Genes: L960_RS08515
   MetaNetX MNXR4671

Subsystem: Vitamin B12 metabolism